# Carbon metabolism - Thermococcus nautili
KEGG pathway tnu01200
Organism: Thermococcus nautili (Prokaryotes > Archaea > Methanobacteriota > Thermococcus)
Genes are placed on KEGG's reference pathway by orthology. The organism may not use every step.
Class: Pathway map

Carbon metabolism is the most basic aspect of life. This map presents an overall view of central carbon metabolism, where the number of carbons is shown for each compound denoted by a circle, excluding a cofactor (CoA, CoM, THF, or THMPT) that is replaced by an asterisk. The map contains carbon utilization pathways of glycolysis (map00010), pentose phosphate pathway (map00030), and citrate cycle (map00020), and six known carbon fixation pathways (map00710 and map00720) as well as some pathways of methane metabolism (map00680). The six carbon fixation pathways are: (1) reductive pentose phosphate cycle (Calvin cycle) in plants and cyanobacteria that perform oxygenic photosynthesis, (2) reductive citrate cycle in photosynthetic green sulfur bacteria and some chemolithoautotrophs, (3) 3-hydroxypropionate bi-cycle in photosynthetic green nonsulfur bacteria, two variants of 4-hydroxybutyrate pathways in Crenarchaeota called (4) hydroxypropionate-hydroxybutyrate cycle and (5) dicarboxylate-hydroxybutyrate cycle, and (6) reductive acetyl-CoA pathway in methanogenic bacteria.

## Glycolysis (Embden-Meyerhof pathway), glucose => pyruvate (module M00001, complete in this genome)
(1) alpha-D-Glucose => alpha-D-Glucose 6-phosphate. alpha-D-Glucose + ADP <=> alpha-D-Glucose 6-phosphate + AMP (R09085, EC 2.7.1.147). Catalysed by ADP-dependent phosphofructokinase/glucokinase: BD01_0151, BD01_1045.
(2) alpha-D-Glucose 6-phosphate <=> D-Fructose 6-phosphate (R13199, EC 5.3.1.9). Catalysed by glucose-6-phosphate isomerase, archaeal: BD01_0150.
(3) D-Fructose 6-phosphate => D-Fructose 1,6-bisphosphate. ADP + D-Fructose 6-phosphate <=> AMP + D-Fructose 1,6-bisphosphate (R05805, EC 2.7.1.146). Catalysed by ADP-dependent phosphofructokinase/glucokinase: BD01_0151, BD01_1045.
(4) D-Fructose 1,6-bisphosphate <=> Glycerone phosphate + D-Glyceraldehyde 3-phosphate (R01068, EC 4.1.2.13). Catalysed by fructose 1,6-bisphosphate aldolase/phosphatase: BD01_1963; fructose-bisphosphate aldolase, class I: BD01_0842.
(5) Glycerone phosphate <=> D-Glyceraldehyde 3-phosphate. D-Glyceraldehyde 3-phosphate <=> Glycerone phosphate (R01015, EC 5.3.1.1). Catalysed by triosephosphate isomerase (TIM): BD01_1836.
(6) D-Glyceraldehyde 3-phosphate <=> 3-Phospho-D-glyceroyl phosphate. D-Glyceraldehyde 3-phosphate + Orthophosphate + NAD+ <=> 3-Phospho-D-glyceroyl phosphate + NADH + H+ (R01061, EC 1.2.1.59). Catalysed by glyceraldehyde-3-phosphate dehydrogenase (NAD(P)+) (phosphorylating): BD01_0756. Alternatively: D-Glyceraldehyde 3-phosphate + Orthophosphate + NADP+ <=> 3-Phospho-D-glyceroyl phosphate + NADPH + H+ (R01063, EC 1.2.1.59). Catalysed by glyceraldehyde-3-phosphate dehydrogenase (NAD(P)+) (phosphorylating): BD01_0756.
(7) 3-Phospho-D-glyceroyl phosphate <=> 3-Phospho-D-glycerate. ATP + 3-Phospho-D-glycerate <=> ADP + 3-Phospho-D-glyceroyl phosphate (R01512, EC 2.7.2.3). Catalysed by phosphoglycerate kinase: BD01_1068.
Alternative to steps 6-7: D-Glyceraldehyde 3-phosphate => 3-Phospho-D-glycerate. D-Glyceraldehyde 3-phosphate + H2O + 2 Oxidized ferredoxin <=> 3-Phospho-D-glycerate + 2 H+ + 2 Reduced ferredoxin (R07159, EC 1.2.7.6). Catalysed by glyceraldehyde-3-phosphate dehydrogenase (ferredoxin): BD01_1964.
(8) 3-Phospho-D-glycerate <=> 2-Phospho-D-glycerate. 2-Phospho-D-glycerate <=> 3-Phospho-D-glycerate (R01518, EC 5.4.2.12). Catalysed by 2,3-bisphosphoglycerate-independent phosphoglycerate mutase: BD01_0264.
(9) 2-Phospho-D-glycerate <=> Phosphoenolpyruvate. 2-Phospho-D-glycerate <=> Phosphoenolpyruvate + H2O (R00658, EC 4.2.1.11). Catalysed by enolase 1/2/3: BD01_1864, BD01_2196.
(10) Phosphoenolpyruvate => Pyruvate. ATP + Pyruvate <=> ADP + Phosphoenolpyruvate (R00200, EC 2.7.1.40). Catalysed by pyruvate kinase: BD01_0552.

## Serine biosynthesis, glycerate-3P => serine (module M00020, complete in this genome)
(1) 3-Phospho-D-glycerate => 3-Phosphonooxypyruvate. 3-Phospho-D-glycerate + NAD+ <=> 3-Phosphonooxypyruvate + NADH + H+ (R01513, EC 1.1.1.95). Catalysed by D-3-phosphoglycerate dehydrogenase / 2-oxoglutarate reductase: BD01_1926.
(2) 3-Phosphonooxypyruvate => O-Phospho-L-serine. O-Phospho-L-serine + 2-Oxoglutarate <=> 3-Phosphonooxypyruvate + L-Glutamate (R04173, EC 2.6.1.52). Catalysed by phosphoserine transaminase: BD01_2055.
(3) O-Phospho-L-serine => L-Serine. O-Phospho-L-serine + H2O <=> L-Serine + Orthophosphate (R00582, EC 3.1.3.3). Catalysed by phosphoserine phosphatase: BD01_1138.

## Pentose phosphate pathway, archaea, fructose-6P => ribose-5P (module M00580, complete in this genome)
(1) D-Fructose 6-phosphate <=> D-arabino-Hex-3-ulose 6-phosphate. D-arabino-Hex-3-ulose 6-phosphate <=> D-Fructose 6-phosphate (R05339, EC 5.3.1.27). Catalysed by 3-hexulose-6-phosphate synthase / 6-phospho-3-hexuloisomerase: BD01_0222.
(2) D-arabino-Hex-3-ulose 6-phosphate <=> D-Ribulose 5-phosphate. D-Ribulose 5-phosphate + Formaldehyde <=> D-arabino-Hex-3-ulose 6-phosphate (R05338, EC 4.1.2.43). Catalysed by 3-hexulose-6-phosphate synthase / 6-phospho-3-hexuloisomerase: BD01_0222.
(3) D-Ribulose 5-phosphate <=> D-Ribose 5-phosphate. D-Ribose 5-phosphate <=> D-Ribulose 5-phosphate (R01056, EC 5.3.1.6). Catalysed by ribose 5-phosphate isomerase A: BD01_2268.

## Glycine cleavage system (module M00621, partly present)
(1) Glycine + Lipoylprotein <=> [Protein]-S8-aminomethyldihydrolipoyllysine + CO2 (R03425, EC 1.4.4.2). Catalysed by glycine cleavage system P protein (glycine dehydrogenase) subunit 1: BD01_0059; glycine cleavage system P protein (glycine dehydrogenase) subunit 2: BD01_0058.
(2) [Protein]-S8-aminomethyldihydrolipoyllysine + Tetrahydrofolate <=> Dihydrolipoylprotein + 5,10-Methylenetetrahydrofolate + Ammonia (R04125, EC 2.1.2.10). Catalysed by glycine cleavage system T protein (aminomethyltransferase): BD01_1959.
(3) Dihydrolipoylprotein => Lipoylprotein. Reaction R03815. No gene is listed for this step.
(4) From the substrate of step 2: Glycine + Tetrahydrofolate => Ammonia + 5,10-Methylenetetrahydrofolate. Glycine + Tetrahydrofolate + NAD+ <=> 5,10-Methylenetetrahydrofolate + Ammonia + CO2 + NADH + H+ (R01221, EC 1.4.1.27). Catalysed by glycine cleavage system P protein (glycine dehydrogenase) subunit 1: BD01_0059; glycine cleavage system P protein (glycine dehydrogenase) subunit 2: BD01_0058; glycine cleavage system T protein (aminomethyltransferase): BD01_1959; glycine cleavage system H protein: BD01_1686.

## Propanoyl-CoA metabolism, propanoyl-CoA => succinyl-CoA (module M00741, partly present)
(1) Propanoyl-CoA => (S)-Methylmalonyl-CoA. Reaction R01859. No gene is listed for this step.
(2) (S)-Methylmalonyl-CoA => (R)-Methylmalonyl-CoA. (R)-Methylmalonyl-CoA <=> (S)-Methylmalonyl-CoA (R02765, EC 5.1.99.1). Catalysed by methylmalonyl-CoA/ethylmalonyl-CoA epimerase: BD01_0914.
(3) (R)-Methylmalonyl-CoA <=> Succinyl-CoA (R00833, EC 5.4.99.2). Catalysed by methylmalonyl-CoA mutase, N-terminal domain: BD01_1072; methylmalonyl-CoA mutase, C-terminal domain: BD01_0912.

## Further reactions
Fumarate <=> (S)-Malate. (S)-Malate <=> Fumarate + H2O (R01082, EC 4.2.1.2). Catalysed by fumarate hydratase subunit alpha: BD01_1924; fumarate hydratase subunit beta: BD01_1923.
Acetoacetyl-CoA <=> Acetyl-CoA. 2 Acetyl-CoA <=> CoA + Acetoacetyl-CoA (R00238, EC 2.3.1.9). Catalysed by acetyl-CoA C-acetyltransferase: BD01_1729.
Acetyl-CoA <=> Pyruvate. 2 Reduced ferredoxin + Acetyl-CoA + CO2 + 2 H+ <=> 2 Oxidized ferredoxin + Pyruvate + CoA (R01196, EC 1.2.7.1, 1.2.7.11). Catalysed by pyruvate ferredoxin oxidoreductase alpha subunit: BD01_1946; pyruvate ferredoxin oxidoreductase beta subunit: BD01_1947; pyruvate ferredoxin oxidoreductase delta subunit: BD01_1945; 2-oxoglutarate/2-oxoacid ferredoxin oxidoreductase subunit alpha: BD01_0793, BD01_0798; 2-oxoglutarate/2-oxoacid ferredoxin oxidoreductase subunit beta: BD01_0794, BD01_0799; 2-oxoisovalerate/pyruvate ferredoxin oxidoreductase gamma subunit: BD01_1941.
Pyruvate => Phosphoenolpyruvate. ATP + Pyruvate + H2O <=> AMP + Phosphoenolpyruvate + Orthophosphate (R00199, EC 2.7.9.2). Catalysed by pyruvate, water dikinase: BD01_0090.
(2S)-Ethylmalonyl-CoA <=> (2R)-Ethylmalonyl-CoA (R09979, EC 5.1.99.1). Catalysed by methylmalonyl-CoA/ethylmalonyl-CoA epimerase: BD01_0914.
CO2 + D-Ribulose 1,5-bisphosphate => 3-Phospho-D-glycerate. D-Ribulose 1,5-bisphosphate + CO2 + H2O <=> 2 3-Phospho-D-glycerate (R00024, EC 4.1.1.39). Catalysed by ribulose-bisphosphate carboxylase large chain: BD01_1640.
D-Fructose 1,6-bisphosphate => D-Fructose 6-phosphate. D-Fructose 1,6-bisphosphate + H2O <=> D-Fructose 6-phosphate + Orthophosphate (R00762, EC 3.1.3.11). Catalysed by fructose 1,6-bisphosphate aldolase/phosphatase: BD01_1963.
D-Erythrose 4-phosphate + Glycerone phosphate => Sedoheptulose 1,7-bisphosphate. Sedoheptulose 1,7-bisphosphate <=> Glycerone phosphate + D-Erythrose 4-phosphate (R01829, EC 4.1.2.13). Catalysed by fructose-bisphosphate aldolase, class I: BD01_0842.
Pyruvate => Oxaloacetate. ATP + Pyruvate + HCO3- <=> ADP + Orthophosphate + Oxaloacetate (R00344, EC 6.4.1.1). Catalysed by pyruvate carboxylase subunit B: BD01_0841.
Succinyl-CoA <=> 2-Oxoglutarate. 2 Reduced ferredoxin + Succinyl-CoA + CO2 + 2 H+ <=> 2 Oxidized ferredoxin + 2-Oxoglutarate + CoA (R01197, EC 1.2.7.11, 1.2.7.3). Catalysed by 2-oxoglutarate/2-oxoacid ferredoxin oxidoreductase subunit alpha: BD01_0793, BD01_0798; 2-oxoglutarate/2-oxoacid ferredoxin oxidoreductase subunit beta: BD01_0794, BD01_0799; 2-oxoglutarate ferredoxin oxidoreductase subunit delta: BD01_0792; 2-oxoglutarate ferredoxin oxidoreductase subunit gamma: BD01_0797, BD01_0800.
D-Ribulose 1,5-bisphosphate => 2-Phosphoglycolate + 3-Phospho-D-glycerate. D-Ribulose 1,5-bisphosphate + Oxygen <=> 3-Phospho-D-glycerate + 2-Phosphoglycolate (R03140, EC 4.1.1.39). Catalysed by ribulose-bisphosphate carboxylase large chain: BD01_1640.
Glycine => L-Serine. 5,10-Methylenetetrahydrofolate + Glycine + H2O <=> Tetrahydrofolate + L-Serine (R00945, EC 2.1.2.1). Catalysed by glycine hydroxymethyltransferase: BD01_0608.
D-Glycerate => 2-Phospho-D-glycerate. D-Glycerate + ATP <=> 2-Phospho-D-glycerate + ADP (R08572, EC 2.7.1.165). Catalysed by glycerate 2-kinase: BD01_1650.
(S)-Malate <=> Pyruvate. (S)-Malate + NAD+ <=> Pyruvate + CO2 + NADH + H+ (R00214, EC 1.1.1.38). Catalysed by malate dehydrogenase (oxaloacetate-decarboxylating): BD01_1922.
Coenzyme M 7-mercaptoheptanoylthreonine-phosphate heterodisulfide => Coenzyme B + Coenzyme M. Coenzyme B + Coenzyme M + 2 Reduced ferredoxin + 2 CO2 + 2 H+ <=> Coenzyme M 7-mercaptoheptanoylthreonine-phosphate heterodisulfide + 2 Oxidized ferredoxin + 2 Formate (R11944, EC 1.8.98.6). Catalysed by formate dehydrogenase (coenzyme F420) alpha subunit: BD01_0120, BD01_1760, BD01_1899.
Acetate => Acetyl-CoA. ATP + Acetate + CoA <=> AMP + Diphosphate + Acetyl-CoA (R00235, EC 6.2.1.1). Catalysed by acetyl-CoA synthetase: BD01_0110.
D-Ribose 5-phosphate <=> 5-Phospho-alpha-D-ribose 1-diphosphate. ATP + D-Ribose 5-phosphate <=> AMP + 5-Phospho-alpha-D-ribose 1-diphosphate (R01049, EC 2.7.6.1). Catalysed by ribose-phosphate pyrophosphokinase: BD01_1258.
2-Oxoglutarate <=> L-Glutamate. L-Glutamate + NADP+ + H2O <=> 2-Oxoglutarate + Ammonia + NADPH + H+ (R00248, EC 1.4.1.3). Catalysed by glutamate dehydrogenase (NAD(P)+): BD01_2263.
D-Glyceraldehyde => D-Glycerate. D-Glyceraldehyde + H2O + Oxidized ferredoxin <=> D-Glycerate + H+ + Reduced ferredoxin (R08571, EC 1.2.7.5). Catalysed by aldehyde:ferredoxin oxidoreductase: BD01_0256, BD01_0977, BD01_1995.
D-Glyceraldehyde 3-phosphate => 3-Phospho-D-glycerate. D-Glyceraldehyde 3-phosphate + NADP+ + H2O <=> 3-Phospho-D-glycerate + NADPH + H+ (R01058, EC 1.2.1.90). Catalysed by glyceraldehyde-3-phosphate dehydrogenase [NAD(P)+]: BD01_0877.
D-Glyceraldehyde 3-phosphate => 3-Phospho-D-glycerate. D-Glyceraldehyde 3-phosphate + NAD+ + H2O <=> 3-Phospho-D-glycerate + NADH + H+ (R10860, EC 1.2.1.90). Catalysed by glyceraldehyde-3-phosphate dehydrogenase [NAD(P)+]: BD01_0877.
alpha-D-Glucose 6-phosphate <=> beta-D-Fructose 6-phosphate (R02740, EC 5.3.1.9). Catalysed by glucose-6-phosphate isomerase, archaeal: BD01_0150.
Ammonia => Carbamoyl phosphate. ATP + Ammonia + HCO3- <=> ADP + Carbamoyl phosphate + H2O (R00150, EC 2.7.2.2). Catalysed by carbamate kinase: BD01_1966.
Formate => CO2. Formate + NAD+ <=> H+ + CO2 + NADH (R00519, EC 1.17.1.9). Catalysed by formate dehydrogenase iron-sulfur subunit: BD01_0121, BD01_1898.
Formate => CO2. Formate + Coenzyme F420 <=> CO2 + Reduced coenzyme F420 (R10797, EC 1.17.98.3). Catalysed by formate dehydrogenase (coenzyme F420) alpha subunit: BD01_0120, BD01_1760, BD01_1899.

## Modules complete in this genome
Serine biosynthesis, glycerate-3P => serine (M00020)
Glycolysis, core module involving three-carbon compounds (M00002)
PRPP biosynthesis, ribose-5P => PRPP (M00005)
Glycolysis (Embden-Meyerhof pathway), glucose => pyruvate (M00001)
Pentose phosphate pathway, archaea, fructose-6P => ribose-5P (M00580)
Pyruvate oxidation, pyruvate => acetyl-CoA (M00307)
